One subsystem of AGORA2 Cutibacterium acnes HL050PA2, a genome-scale metabolic model of Cutibacterium acnes HL050PA2, version 2.01: 171 reactions and 2 genes.

reaction | equation | compartment | EC | gene rule | PMID
1-hydroxy S-ibuprofen beta-glucuronidase | 1-hydroxy S-ibuprofen-glucuronide + H2O => 1-hydroxy S-ibuprofen + D-glucuronate + H+ | cytosol | - | 765101.3.158_56.peg | -
1-OH-midazolam-glucuronide beta-glucuronidase | 1-OH-midazolam-glucuronide + H2O => 1-OH-midazolam + D-glucuronate | cytosol | - | 765101.3.158_56.peg | -
2-hydroxy-atorvastatin-acyl-glucuronide beta-glucuronidase | 2-hydroxy-atorvastatin-acyl-glucuronide + H2O => 2-hydroxy-atorvastatin-acid / ortho-hydroxy-atorvastatin acid + D-glucuronate + H+ | cytosol | - | 765101.3.158_56.peg | -
2-hydroxy-atorvastatin-lactone-glucuronide beta-glucuronidase | 2-hydroxy-atorvastatin-lactone-glucuronide + H2O => 2-hydroxy-atorvastatin-lactone / ortho-hydroxy-atorvastatin lactone + D-glucuronate | cytosol | - | 765101.3.158_56.peg | -
2-hydroxy-S-ibuprofen beta-glucuronidase | 2-hydroxy S-ibuprofen-glucuronide + H2O => 2-hydroxy-S-ibuprofen + D-glucuronate + H+ | cytosol | - | 765101.3.158_56.peg | -
2-Hydroxy Carbamazepine Glucuronide beta-glucuronidase | 2-Hydroxy Carbamazepine Glucuronide + H2O => 2-Hydroxycarbamazepine + D-glucuronate | cytosol | - | 765101.3.158_56.peg | -
2-Hydroxymetronidazole Glucuronide beta-glucuronidase | 2-Hydroxymetronidazole Glucuronide + H2O => 2-Hydroxymetronidazole + D-glucuronate | cytosol | - | 765101.3.158_56.peg | -
3-hydroxy S-ibuprofen beta-glucuronidase | 3-hydroxy S-ibuprofen-glucuronide + H2O => 3-hydroxy S-ibuprofen + D-glucuronate + H+ | cytosol | - | 765101.3.158_56.peg | -
3-Hydroxy Carbamazepine Glucuronide beta-glucuronidase | 3-Hydroxy Carbamazepine Glucuronide + H2O => 3-Hydroxycarbamazepine + D-glucuronate | cytosol | - | 765101.3.158_56.peg | -
3-Hydroxydesloratadine Glucuronide beta-glucuronidase | 3-Hydroxydesloratadine Glucuronide + H2O => 3-Hydroxydesloratadine + D-glucuronate | cytosol | - | 765101.3.158_56.peg | -
3-Hydroxy N-Desethylamiodarone Glucuronide (3-Hydroxy_MDEA_Glc) (M15) beta-glucuronidase | 3-Hydroxy N-Desethylamiodarone Glucuronide (3-Hydroxy_MDEA_Glc) (M15) + H2O => 3-Hydroxy N-Desethylamiodarone (3-Hydroxy_MDEA) (M8) + D-glucuronate | cytosol | - | 765101.3.158_56.peg | -
3-Hydroxymorphinan O-Glucuronide beta-glucuronidase | 3-Hydroxymorphinan O-Glucuronide + H2O => 3-Hydroxymorphinan + D-glucuronate | cytosol | - | 765101.3.158_56.peg | -
4-Dehydroxytempol 1-O-Glucuronide beta-glucuronidase | 4-Dehydroxytempol 1-O-Glucuronide + H2O => 4-Dehydroxytempol + D-glucuronate + H+ | cytosol | - | 765101.3.158_56.peg | -
4-OH-midazolam-glucuronide beta-glucuronidase | 4-OH-midazolam-glucuronide + H2O => 4-OH-midazolam + D-glucuronate | cytosol | - | 765101.3.158_56.peg | -
4-Hydroxydiclofenac Glucuronide beta-glucuronidase | 4-Hydroxydiclofenac Glucuronide + H2O => 4-Hydroxydiclofenac + D-glucuronate + H+ | cytosol | - | 765101.3.158_56.peg | -
4-Hydroxybenzyl Ketoprofen Glucuronide beta-glucuronidase | 4-Hydroxybenzyl Ketoprofen Glucuronide + H2O => 4-Hydroxybenzyl Ketoprofen + D-glucuronate + H+ | cytosol | - | 765101.3.158_56.peg | -
4-Hydroxy Levamisole Glucuronide beta-glucuronidase | 4-Hydroxy Levamisole Glucuronide + H2O => 4-Hydroxy Levamisole (M1) + D-glucuronate | cytosol | - | 765101.3.158_56.peg | -
4-Hydroxymethamphetamine Glucuronide beta-glucuronidase | 4-Hydroxymethamphetamine Glucuronide + H2O => 4-Hydroxymethamphetamine + D-glucuronate + H+ | cytosol | - | 765101.3.158_56.peg | -
4-Hydroxypropranolol Glucuronide beta-glucuronidase | 4-Hydroxypropranolol Glucuronide + H2O => 4-Hydroxypropanolol + D-glucuronate | cytosol | - | 765101.3.158_56.peg | -
4-Hydroxy Triazolam Glucuronide beta-glucuronidase | 4-Hydroxy Triazolam Glucuronide + H2O => 4-Hydroxytriazolam + D-glucuronate | cytosol | - | 765101.3.158_56.peg | -
4-Hydroxyvoriconazole Glucuronide beta-glucuronidase | 4-Hydroxyvoriconazole Glucuronide + H2O => 4-Hydroxyvoriconazole + D-glucuronate + H+ | cytosol | - | 765101.3.158_56.peg | -
5-hydroxy-fluvastatin-glucuronide beta-glucuronidase | 5-hydroxy-fluvastatin-glucuronide + H2O => 5-hydroxy-fluvastatin + D-glucuronate | cytosol | - | 765101.3.158_56.peg | -
5-Hydroxy-Sulfapyridine-O-Glucuronide beta-glucuronidase | 5-Hydroxy-Sulfapyridine-O-Glucuronide + H2O => 5-Hydroxy-Sulfapyridine + D-glucuronate + H+ | cytosol | - | 765101.3.158_56.peg | -
6-beta-OH-gliclazide-glucuronide beta-glucuronidase | 6-beta-OH-gliclazide-glucuronide + H2O => 6-beta-OH-gliclazide + D-glucuronate | cytosol | - | 765101.3.158_56.peg | -
6-hydroxy-fluvastatin-glucuronide beta-glucuronidase | 6-hydroxy-fluvastatin-glucuronide + H2O => 6-hydroxy-fluvastatin + D-glucuronate | cytosol | - | 765101.3.158_56.peg | -
7-beta-OH-gliclazide beta-glucuronidase | 7-beta-OH-gliclazide-glucuronide + H2O => 7-beta-OH-gliclazide + D-glucuronate | cytosol | - | 765101.3.158_56.peg | -
7-hydroxy-Efavirenz Glucuronide beta-glucuronidase | 7-hydroxy-Efavirenz Glucuronide + H2O => 7-hydroxy-Efavirenz + D-glucuronate + H+ | cytosol | - | 765101.3.158_56.peg | -
8 14-Dihydroxyefavirenz Glucuronide beta-glucuronidase | 8,14-Dihydroxyefavirenz Glucuronide + H2O => 8,14-Dihydroxyefavirenz + D-glucuronate + H+ | cytosol | - | 765101.3.158_56.peg | -
8-hydroxy-Efavirenz Glucuronide beta-glucuronidase | 8-hydroxy-Efavirenz Glucuronide + H2O => 8-hydroxy-Efavirenz + D-glucuronate + H+ | cytosol | - | 765101.3.158_56.peg | -
Acetaminophen glucuronide beta-glucuronidase | Acetaminophen glucuronide + H2O => acetaminophen/ paracetamol + D-glucuronate | cytosol | - | 765101.3.158_56.peg | -
Acetaminophen Glucuronide beta-glucuronidase | Acetaminophen Glucuronide + H2O => acetaminophen/ paracetamol + D-glucuronate | cytosol | - | 765101.3.158_56.peg | -
Acetyl 4-Aminobenzoylglycine Glucuronide beta-glucuronidase | Acetyl 4-Aminobenzoylglycine Glucuronide + H2O => Acetyl 4-Aminobenzoylglycine + D-glucuronate | cytosol | - | 765101.3.158_56.peg | -
4-Hydroxyalprazolam Glucuronide beta-glucuronidase | 4-Hydroxyalprazolam Glucuronide + H2O => 4-Hydroxyalprazolam + D-glucuronate | cytosol | - | 765101.3.158_56.peg | -
Alpha-Hydroxyalprazolam Glucuronide beta-glucuronidase | Alpha-Hydroxyalprazolam Glucuronide + H2O => Alpha-Hydroxyalprazolam + D-glucuronate | cytosol | - | 765101.3.158_56.peg | -
Desmethylalfentanil Glucuronide (AM14 Glucuronide) beta-glucuronidase | Desmethylalfentanil Glucuronide (AM14 Glucuronide) + H2O => Desmethylalfentanil (AM14) + D-glucuronate + H+ | cytosol | - | 765101.3.158_56.peg | -
AM1c-glucuronide (cyclosporine) beta-glucuronidase | AM1c-glucuronide (cyclosporine) + H2O => AM1c (cyclosporine) + D-glucuronate | cytosol | - | 765101.3.158_56.peg | -
N-(4-Hydroxyphenyl)Propanamide Glucuronide (AM5 Glucuronide) beta-glucuronidase | N-(4-Hydroxyphenyl)Propanamide Glucuronide (AM5 Glucuronide) + H2O => N-(4-Hydroxyphenyl)Propanamide (AM5) + D-glucuronate + H+ | cytosol | - | 765101.3.158_56.peg | -
Desmethylnoralfentanil Glucuronide (AM6 Glucuronide) beta-glucuronidase | Desmethylnoralfentanil Glucuronide (AM6 Glucuronide) + H2O => Desmethylnoralfentanil (AM6) + D-glucuronate + H+ | cytosol | - | 765101.3.158_56.peg | -
Carboxylamiodarone Glucuronide (M19) beta-glucuronidase | Carboxylamiodarone Glucuronide (M19) + H2O => Carboxylamiodarone (M12) + D-glucuronate + H+ | cytosol | - | 765101.3.158_56.peg | -
Amiodarone Glucuronide (M16) beta-glucuronidase | Amiodarone Glucuronide (M16) + H2O => Amiodarone + D-glucuronate + H+ | cytosol | - | 765101.3.158_56.peg | -
Amantadine M6 Glucuronide beta-glucuronidase | Amantadine M6 Glucuronide + H2O => Oxidation Product Of M3 M6 + D-glucuronate | cytosol | - | 765101.3.158_56.peg | -
4-Aminobenzoylglycine Glucuronide beta-glucuronidase | 4-Aminobenzoylglycine Glucuronide + H2O => 4-Aminobenzoylglycine + D-glucuronate | cytosol | - | 765101.3.158_56.peg | -
atorvastatin-acyl-glucuronide / G2 beta-glucuronidase | atorvastatin-acyl-glucuronide / G2 => atorvastatin-lactone + D-glucuronate | cytosol | - | 765101.3.158_56.peg | -
atorvastatin-ether-glucuronide -G1 beta-glucuronidase | atorvastatin-ether-glucuronide -G1 + 2 H2O => atorvastatin-acid + 2 D-glucuronate | cytosol | - | 765101.3.158_56.peg | -
atorvastatin-lactone-ether-glucuronide / G3 beta-glucuronidase | atorvastatin-lactone-ether-glucuronide / G3 + H2O => atorvastatin-lactone + D-glucuronate | cytosol | - | 765101.3.158_56.peg | -
Bis-(P-Hydroxy-Phenyl)-Pyridyl-2-Methane Glucuronide beta-glucuronidase | Bis-(P-Hydroxy-Phenyl)-Pyridyl-2-Methane Glucuronide + H2O => (Bis-(P-Hydroxyphenyl)-Pyridyl-2-Methane + D-glucuronate + H+ | cytosol | - | 765101.3.158_56.peg | -
BILR M10 beta-glucuronidase | BILR M10 + H2O => BILR 355 + D-glucuronate + H+ | cytosol | - | 765101.3.158_56.peg | -
BILR M12 beta-glucuronidase | BILR M12 + H2O => BILR M7 + D-glucuronate + H+ | cytosol | - | 765101.3.158_56.peg | -
BILR M15 beta-glucuronidase | BILR M15 + H2O => BILR M14 + D-glucuronate + H+ | cytosol | - | 765101.3.158_56.peg | -
BILR M16 beta-glucuronidase | BILR M16 + H2O => BILR 355 + D-glucuronate + H+ | cytosol | - | 765101.3.158_56.peg | -
Bosentan Glucuronide beta-glucuronidase | Bosentan Glucuronide + H2O => Bosentan + D-glucuronate + H+ | cytosol | - | 765101.3.158_56.peg | -
Benzoic Acid Glucuronide beta-glucuronidase | Benzoic Acid Glucuronide + H2O => benzoate + D-glucuronate + H+ | cytosol | - | 765101.3.158_56.peg | -
S-carboxy ibuprofen beta-glucuronidase | S-carboxy ibuprofen glucuronide + H2O => S-carboxy ibuprofen + D-glucuronate + H+ | cytosol | - | 765101.3.158_56.peg | -
Carbamazepine Glucuronide beta-glucuronidase | Carbamazepine Glucuronide + H2O => Carbamazepine + D-glucuronate | cytosol | - | 765101.3.158_56.peg | -
CD6168 Glucuronide beta-glucuronidase | CD6168 Glucuronide + H2O => CD6168 + D-glucuronate + 2 H+ | cytosol | - | 765101.3.158_56.peg | -
Chloramphenicol 3-Glucuronide beta-glucuronidase | Chloramphenicol 3-Glucuronide + H2O => Chloramphenicol + D-glucuronate | cytosol | - | 765101.3.158_56.peg | -
Carboxycelecoxib Glucuronide beta-glucuronidase | Carboxycelecoxib Glucuronide + H2O => Carboxycelecoxib + D-glucuronate + H+ | cytosol | - | 765101.3.158_56.peg | -
Celecoxib Glucuronide beta-glucuronidase | Celecoxib Glucuronide + H2O => Celecoxib + D-glucuronate | cytosol | - | 765101.3.158_56.peg | -
Clopidogrel Acyl-Beta-D-Glucuronide beta-glucuronidase | Clopidogrel Acyl-Beta-D-Glucuronide + H2O => Clopidogrel Carboxylic Acid + D-glucuronate | cytosol | - | 765101.3.158_56.peg | -
cerivastatin-M1-glucuronide beta-glucuronidase | cerivastatin-M1-glucuronide + H2O => cerivastatin-M1 + D-glucuronate | cytosol | - | 765101.3.158_56.peg | -
cerivastatin-M23-glucuronide beta-glucuronidase | cerivastatin-M23-glucuronide + H2O => cerivastatin-M23 + D-glucuronate | cytosol | - | 765101.3.158_56.peg | -
Deaminated Amiodarone Glucuronide (M14) beta-glucuronidase | Deaminated Amiodarone Glucuronide (M14) + H2O => Deaminated Amiodarone (M5) + D-glucuronate | cytosol | - | 765101.3.158_56.peg | -
Diclofenac Acyl Glucuronide beta-glucuronidase | Diclofenac Acyl Glucuronide + H2O => Diclofenac + D-glucuronate + H+ | cytosol | - | 765101.3.158_56.peg | -
Di-N-Desethylamiodarone Glucuronide Conjugate (DDEA_Glc) beta-glucuronidase | Di-N-Desethylamiodarone Glucuronide Conjugate (DDEA_Glc) + H2O => Di-N-Desethylamiodarone (DDEA) + D-glucuronate | cytosol | - | 765101.3.158_56.peg | -
Desmethylastemozole Glucuronide beta-glucuronidase | Desmethylastemozole Glucuronide + H2O => Desmethylastemizole + D-glucuronate | cytosol | - | 765101.3.158_56.peg | -
Cytidine Deaminase (Gemcitabine) | Gemcitabine + H2O + H+ => 2,2-Difluorodeoxyuridine + Ammonium | cytosol | - | 765101.3.1423.peg | -
Digoxin 16-Glucuronide beta-glucuronidase | Digoxin 16-Glucuronide + H2O => Digoxin + D-glucuronate + H+ | cytosol | - | 765101.3.158_56.peg | -
Deleobuvir Glucuronide beta-glucuronidase | Deleobuvir Glucuronide + H2O => Deleobuvir + D-glucuronate + 2 H+ | cytosol | - | 765101.3.158_56.peg | -
Donepezil Metabolite M11 beta-glucuronidase | Donepezil Metabolite M11 + H2O => 6-O-Desmethyldonepezil + D-glucuronate | cytosol | - | 765101.3.158_56.peg | -
Donepezil Metabolite M12 beta-glucuronidase | Donepezil Metabolite M12 + H2O => 5-O-Desmethyl Donepezil + D-glucuronate | cytosol | - | 765101.3.158_56.peg | -
Donepezil Metabolite M13 beta-glucuronidase | Donepezil Metabolite M13 + H2O => Donepezil Metabolite M9 + D-glucuronate | cytosol | - | 765101.3.158_56.peg | -
Donepezil Metabolite M14 beta-glucuronidase | Donepezil Metabolite M14 + H2O => Donepezil Metabolite M9 + D-glucuronate | cytosol | - | 765101.3.158_56.peg | -
Etravarine Dihydroxylated Glucuronide beta-glucuronidase | Etravarine Dihydroxylated Glucuronide + H2O => Etravarine Dihydroxylated (M4, M5, M6) + D-glucuronate + H+ | cytosol | - | 765101.3.158_56.peg | -
Dihydroxyvoriconazole Glucuronide beta-glucuronidase | Dihydroxyvoriconazole Glucuronide + H2O => Dihydroxyvoriconazole + D-glucuronate + H+ | cytosol | - | 765101.3.158_56.peg | -
Dextrorphan O-Glucuronide beta-glucuronidase | Dextrorphan O-Glucuronide + H2O => Dextrorphan + D-glucuronate + H+ | cytosol | - | 765101.3.158_56.peg | -
Efavirenz Glucuronide beta-glucuronidase | Efavirenz Glucuronide + H2O => Efavirenz + D-glucuronate + H+ | cytosol | - | 765101.3.158_56.peg | -
Eltrombopag Glucuronide (M2) beta-glucuronidase | Eltrombopag Glucuronide (M2) + H2O => Eltrombopag + D-glucuronate + H+ | cytosol | - | 765101.3.158_56.peg | -
Eltrombopag M4 (Glucuronide Conjugate) beta-glucuronidase | Eltrombopag M4 (Glucuronide Conjugate) + H2O => D-glucuronate + H+ + Sb_Y (Intermediate Of M4) | cytosol | - | 765101.3.158_56.peg | -
Estradiol-17-glucuronide beta-glucuronidase | 17beta-estradiol 3-glucosiduronic acid + H2O => Estradiol c + D-glucuronate + H+ | cytosol | - | 765101.3.158_56.peg | -
Estriol-16-glucuronide beta-glucuronidase | 16-Glucuronide-estriol + H2O => Estriol c + D-glucuronate + H+ | cytosol | - | 765101.3.158_56.peg | -
Estrone-3-glucuronide beta-glucuronidase | estrone 3-glucosiduronic acid + H2O => Estrone cytosol + D-glucuronate + H+ | cytosol | - | 765101.3.158_56.peg | -
Ezetimibe Glucuronide beta-glucuronidase | Ezetimibe Glucuronide + H2O => Ezetimibe + D-glucuronate | cytosol | - | 765101.3.158_56.peg | -
fluvstatin-glucuronide beta-glucuronidase | fluvstatin-glucuronide + H2O => fluvastatin + D-glucuronate | cytosol | - | 765101.3.158_56.peg | -
des-isopropyl-dihydro-fluvastatin-tetranor-glucuronide beta-glucuronidase | des-isopropyl-dihydro-fluvastatin-tetranor-glucuronide + H2O => des-isopropyl-dihydro-fluvastatin-tetranor + D-glucuronate | cytosol | - | 765101.3.158_56.peg | -
Galantamine Glucuronide beta-glucuronidase | Galantamine Glucuronide + H2O => D-glucuronate + Galantamine | cytosol | - | 765101.3.158_56.peg | -
Gemfibrozil 1-O-Beta-Glucuronide beta-glucuronidase | Gemfibrozil 1-O-Beta-Glucuronide + H2O => D-glucuronate + Gemfibrozil + H+ | cytosol | - | 765101.3.158_56.peg | -
M3 Glucuronide beta-glucuronidase | M3 Glucuronide + H2O => D-glucuronate + Gemfibrozil M3 (Benzoic Acid Metabolite) + H+ | cytosol | - | 765101.3.158_56.peg | -
M2 Glucuronide beta-glucuronidase | M2 Glucuronide + H2O => D-glucuronate + Gemfibrozil M2 (Benzyl Alcohol Metabolite) + H+ | cytosol | - | 765101.3.158_56.peg | -
M1 Glucuronide beta-glucuronidase | M1 Glucuronide + H2O => D-glucuronate + Gemfibrozil M1 (4-Ring Hydroxylated Metabolite) + H+ | cytosol | - | 765101.3.158_56.peg | -
glucuronide-thiomethyl-acetaminophen conjugate beta-glucuronidase | glucuronide-thiomethyl-acetaminophen conjugate + H2O => D-glucuronate + thiomethyl-conjugate-acetaminophen | cytosol | - | 765101.3.158_56.peg | -
Hesperetin 3 7-Diglucuronide beta-glucuronidase | H2O + Hesperetin 3,7-Diglucuronide => D-glucuronate + Hesperetin 7-O-Glucuronide (Aglycone Of Hesperidin) | cytosol | - | 765101.3.158_56.peg | -
Hesperetin 7-O-Glucuronide (Aglycone Of Hesperidin) beta-glucuronidase | H2O + Hesperetin 7-O-Glucuronide (Aglycone Of Hesperidin) => D-glucuronate + Hesperetin | cytosol | - | 765101.3.158_56.peg | -
Hesperetin 3 7-Diglucuronide beta-glucuronidase | H2O + Hesperetin 3,7-Diglucuronide => D-glucuronate + Hesperetin 3-O-Glucuronide (Aglycone Of Hesperidin) | cytosol | - | 765101.3.158_56.peg | -
Hesperetin 3-O-Glucuronide (Aglycone Of Hesperidin) beta-glucuronidase | H2O + Hesperetin 3-O-Glucuronide (Aglycone Of Hesperidin) => D-glucuronate + Hesperetin | cytosol | - | 765101.3.158_56.peg | -
Hesperetin 3-O-Glucuronide 7-Sulfate beta-glucuronidase | H2O + Hesperetin 3-O-Glucuronide 7-Sulfate => D-glucuronate + H+ + Hesperetin 7-O-Sulfate | cytosol | - | 765101.3.158_56.peg | -
Hesperetin 7-O-Glucuronide 3-Sulfate beta-glucuronidase | H2O + Hesperetin 7-O-Glucuronide 3-Sulfate => D-glucuronate + H+ + Hesperetin 3-O-Sulfate | cytosol | - | 765101.3.158_56.peg | -
ibuprofen acyl glucuronide beta-glucuronidase | H2O + ibuprofen acyl glucuronide => D-glucuronate + H+ + ibuprofen-S | cytosol | - | 765101.3.158_56.peg | -
Indomethacin Glucuronide beta-glucuronidase | H2O + Indomethacin Glucuronide => D-glucuronate + H+ + Indomethacin | cytosol | - | 765101.3.158_56.peg | -
Indanyl Glucuronide M1 beta-glucuronidase | H2O + Indanyl Glucuronide M1 => D-glucuronate + H+ + Indinavir | cytosol | - | 765101.3.158_56.peg | -
Isosorbide 5-Mononitrate 2-Beta-D-Glucuronide beta-glucuronidase | H2O + Isosorbide 5-Mononitrate 2-Beta-D-Glucuronide => D-glucuronate + Isosorbide 5-Mononitrate | cytosol | - | 765101.3.158_56.peg | -
Ketoprofen Glucuronide beta-glucuronidase | H2O + Ketoprofen Glucuronide => D-glucuronate + H+ + Ketoprofen (2-(3-Benzoylphenyl)Propionic Acid) | cytosol | - | 765101.3.158_56.peg | -
Losartan-N1-glucuronide beta-glucuronidase | H2O + Losartan-N1-glucuronide => D-glucuronate + H+ + Losartan | cytosol | - | 765101.3.158_56.peg | -
Losartan-M4 (glucuronide derivative) beta-glucuronidase | H2O + Losartan-M4 (glucuronide derivative) => D-glucuronate + H+ + Losartan-E3174/ losartan-M6 | cytosol | - | 765101.3.158_56.peg | -
Losartan-N2-glucuronide / Losartan-M7 beta-glucuronidase | H2O + Losartan-N2-glucuronide / Losartan-M7 => D-glucuronate + H+ + Losartan | cytosol | - | 765101.3.158_56.peg | -
Midazolam-glucuronide beta-glucuronidase | H2O + Midazolam-Glucuronide => D-glucuronate + H+ + Midazolam | cytosol | - | 765101.3.158_56.peg | -
Midazolam Glucuronide beta-glucuronidase | H2O + Midazolam Glucuronide => D-glucuronate + Midazolam | cytosol | - | 765101.3.158_56.peg | -
Misonidazole Glucuronide beta-glucuronidase | H2O + Misonidazole Glucuronide => D-glucuronate + Misonidazole | cytosol | - | 765101.3.158_56.peg | -
Morphine 3-Glucuronide beta-glucuronidase | H2O + Morphine 3-Glucuronide => D-glucuronate + H+ + Morphine | cytosol | - | 765101.3.158_56.peg | -
Morphine 6-Glucuronide beta-glucuronidase | H2O + Morphine 6-Glucuronide => D-glucuronate + H+ + Morphine | cytosol | - | 765101.3.158_56.peg | -
Metronidazole Beta-D-Glucuronide beta-glucuronidase | H2O + Metronidazole Beta-D-Glucuronide => D-glucuronate + Metronidazole | cytosol | - | 765101.3.158_56.peg | -
Nisoldipine (M5) Glucuronide beta-glucuronidase | H2O + Nisoldipine (M5) Glucuronide => D-glucuronate + H+ + Nisoldipine (M5) | cytosol | - | 765101.3.158_56.peg | -
Norverapamil Glucuronide beta-glucuronidase | H2O + H+ + Norverapamil Glucuronide => D-glucuronate + Norverapamil | cytosol | - | 765101.3.158_56.peg | -
N-Hydroxylated Phenacetin Glucuronide beta-glucuronidase | N-Hydroxylated Phenacetin Glucuronide + H2O => N-Hydroxylated Phenacetin + D-glucuronate | cytosol | - | 765101.3.158_56.peg | -
O-Desmethylepigalantamine Glucuronide beta-glucuronidase | H2O + O-Desmethylepigalantamine Glucuronide => D-glucuronate + O-Desmethylepigalantamine | cytosol | - | 765101.3.158_56.peg | -
O-Desmethylgalantamine Glucuronide beta-glucuronidase | H2O + O-Desmethylgalantamine Glucuronide => D-glucuronate + O-Desmethylgalantamine | cytosol | - | 765101.3.158_56.peg | -
Etravarine Monohydroxylated Glucuronide (M7) beta-glucuronidase | H2O + Etravarine Monohydroxylated Glucuronide (M7) => D-glucuronate + H+ + Etravarine Monohydroxylated (M1, M2, M3) | cytosol | - | 765101.3.158_56.peg | -
Phenobarbital O-Glucuronide beta-glucuronidase | H2O + Phenobarbital O-Glucuronide => D-glucuronate + P-Hydroxyphenobarbital | cytosol | - | 765101.3.158_56.peg | -
3-(3-Hydroxyphenyl)Propionate Glucuronide beta-glucuronidase | H2O + 3-(3-Hydroxyphenyl)Propionate Glucuronide => D-glucuronate + p-hydroxyphenylpropionic acid | cytosol | - | 765101.3.158_56.peg | -
Phenacetin Glucuronide beta-glucuronidase | H2O + Phenacetin Glucuronide => N-Hydroxylated Phenacetin + D-glucuronate | cytosol | - | 765101.3.158_56.peg | -
Probenecid Acyl Beta-D-Glucuronide beta-glucuronidase | H2O + Probenecid Acyl Beta-D-Glucuronide => D-glucuronate + H+ + Probenecid | cytosol | - | 765101.3.158_56.peg | -
Prontosil Glucuronide beta-glucuronidase | H2O + Prontosil Glucuronide => D-glucuronate + Prontosil | cytosol | - | 765101.3.158_56.peg | -
Propranolol Glucuronide beta-glucuronidase | H2O + Propranolol Glucuronide => D-glucuronate + Propranolol | cytosol | - | 765101.3.158_56.peg | -
Paroxetine Mii Glucuronide beta-glucuronidase | H2O + Paroxetine Mii Glucuronide => D-glucuronate + H+ + Paroxetine Mii | cytosol | - | 765101.3.158_56.peg | -
Paroxetine Mi Glucuronide beta-glucuronidase | H2O + Paroxetine Mi Glucuronide => D-glucuronate + H+ + Paroxetine Mi | cytosol | - | 765101.3.158_56.peg | -
pitavastatin-glucuronide beta-glucuronidase | 2 H2O + pitavastatin-glucuronide => 2 D-glucuronate + 2 H+ + pitavastatin | cytosol | - | 765101.3.158_56.peg | -
pravastatin glucuronide beta-glucuronidase | H2O + pravastatin glucuronide => D-glucuronate + pravastatin | cytosol | - | 765101.3.158_56.peg | -
Lactam N-Glucuronide Of R406 beta-glucuronidase | H2O + Lactam N-Glucuronide Of R406 => D-glucuronate + H+ + R406 | cytosol | - | 765101.3.158_56.peg | -
Glucuronide R529 beta-glucuronidase | H2O + Glucuronide R529 => D-glucuronate + H+ + R529 | cytosol | - | 765101.3.158_56.peg | -
Regorafenib-glucuronide beta-glucuronidase | H2O + regorafenib-N-ß-glucuronide => D-glucuronate + H+ + Regorafenib | cytosol | - | 765101.3.158_56.peg | -
Repaglinide Acyl-Beta-D-Glucuronide beta-glucuronidase | H2O + Repaglinide Acyl-Beta-D-Glucuronide => D-glucuronate + H+ + Repaglinide | cytosol | - | 765101.3.158_56.peg | -
SKF 104557 Carbamyl Glucuronide beta-glucuronidase | H2O + SKF 104557 Carbamyl Glucuronide => CO2 + D-glucuronate + H+ + SKF 104557 (N-Despropyl Ropinirole) | cytosol | - | 765101.3.158_56.peg | -
SKF 96990 Glucuronide beta-glucuronidase | H2O + SKF 96990 Glucuronide => D-glucuronate + SKF 96990 | cytosol | - | 765101.3.158_56.peg | -
SKF 89124 Glucuronide beta-glucuronidase | H2O + SKF 89124 Glucuronide => D-glucuronate + Hydroxy Ropinirole | cytosol | - | 765101.3.158_56.peg | -
rosuvastatin-glucuronide beta-glucuronidase | 2 H2O + rosuvastatin-glucuronide => 2 D-glucuronate + 2 H+ + rosuvastatin | cytosol | - | 765101.3.158_56.peg | -
R-6-Hydroxywarfarin Glucuronate beta-glucuronidase | R-6-Hydroxywarfarin Glucuronate + H2O => R-6-Hydroxywarfarin + D-glucuronate + 2 H+ | cytosol | - | 765101.3.158_56.peg | -
R-7-Hydroxy Warfarin Glucuronate beta-glucuronidase | R-7-Hydroxy Warfarin Glucuronate + H2O => R-7-Hydroxywarfarin + D-glucuronate + 2 H+ | cytosol | - | 765101.3.158_56.peg | -
R-8-Hydroxywarfarin Glucuronate beta-glucuronidase | R-8-Hydroxywarfarin Glucuronate + H2O => R-8-Hydroxywarfarin + D-glucuronate + 2 H+ | cytosol | - | 765101.3.158_56.peg | -
SCH 488128 beta-glucuronidase | H2O + SCH 488128 => Ezetimibe + D-glucuronate | cytosol | - | 765101.3.158_56.peg | -
SCH 57871 Glucuronide beta-glucuronidase | H2O + SCH 57871 Glucuronide => D-glucuronate + SCH 57871 | cytosol | - | 765101.3.158_56.peg | -
Nw 1689 Acyl Glucuronide beta-glucuronidase | H2O + Nw 1689 Acyl Glucuronide => D-glucuronate + H+ + Nw 1689 (N-Dealkylated Safinamide) | cytosol | - | 765101.3.158_56.peg | -
Sulfathiazole Glucuronide beta-glucuronidase | H2O + Sulfathiazole Glucuronide => D-glucuronate + Sulfathiazole | cytosol | - | 765101.3.158_56.peg | -
simvastatin-acyl-glucuronide beta-glucuronidase | H2O + simvastatin-acyl-glucuronide => D-glucuronate + H+ + simvastatin dihydroxy acid form | cytosol | - | 765101.3.158_56.peg | -
2-Sulfamoylacetylphenol Glucuronide beta-glucuronidase | H2O + 2-Sulfamoylacetylphenol Glucuronide => D-glucuronate + H+ + 2-Sulfamoylacetylphenol | cytosol | - | 765101.3.158_56.peg | -
SN38 glucuronide beta-glucuronidase | H2O + SN38 glucuronide => D-glucuronate + H+ + SN-38 | cytosol | - | 765101.3.158_56.peg | -
Sulfinpyrazone Glucuronide beta-glucuronidase | H2O + Sulfinpyrazone Glucuronide => D-glucuronate + Sulfinpyrazone | cytosol | - | 765101.3.158_56.peg | -
Sulfinpyrazone Sulfone Glucuronide beta-glucuronidase | H2O + Sulfinpyrazone Sulfone Glucuronide => D-glucuronate + Sulfinpyrazone Sulfone | cytosol | - | 765101.3.158_56.peg | -
Sitagliptin M3 (Ether Glucuronide Conjugate Of A Hydroxylated Derivative) beta-glucuronidase | H2O + Sitagliptin M3 (Ether Glucuronide Conjugate Of A Hydroxylated Derivative) => D-glucuronate + Sitagliptin | cytosol | - | 765101.3.158_56.peg | -
Sitagliptin M4 (N-Carbomyl Glucuronide Conjugate) beta-glucuronidase | H2O + H+ + Sitagliptin M4 (N-Carbomyl Glucuronide Conjugate) => CO2 + D-glucuronate + Sitagliptin | cytosol | - | 765101.3.158_56.peg | -
S-4-Hydroxywarfarin Glucuronate beta-glucuronidase | S-4-Hydroxywarfarin Glucuronate + H2O => S-4-Hydroxywarfarin + D-glucuronate + 2 H+ | cytosol | - | 765101.3.158_56.peg | -
S-6-Hydroxywarfarin Glucuronate beta-glucuronidase | S-6-Hydroxywarfarin Glucuronate + H2O => S-6-Hydroxywarfarin + D-glucuronate + 2 H+ | cytosol | - | 765101.3.158_56.peg | -
N-(2-Methyl-3-Chlorophenyl)-Anthranilic Acid beta-glucuronidase | H2O + N-(2-Methyl-3-Chlorophenyl)-Anthranilic Acid => D-glucuronate + H+ + Tolfenamic Acid | cytosol | - | 765101.3.158_56.peg | -
Troglitazone Glucuronide beta-glucuronidase | H2O + Troglitazone Glucuronide => D-glucuronate + Troglitazone | cytosol | - | 765101.3.158_56.peg | -
N-(2-Hydroxymethyl-3-Chlorophenyl)-Anthranilic Acid beta-glucuronidase | H2O + N-(2-Hydroxymethyl-3-Chlorophenyl)-Anthranilic Acid => D-glucuronate + H+ + Tolfenamic Acid 2 | cytosol | - | 765101.3.158_56.peg | -
N-(2-Hydroxymethyl-3-Chloro-4-Hydroxyphenyl)-Anthranilic Acid beta-glucuronidase | H2O + N-(2-Hydroxymethyl-3-Chloro-4-Hydroxyphenyl)-Anthranilic Acid => D-glucuronate + H+ + Tolfenamic Acid 2A | cytosol | - | 765101.3.158_56.peg | -
N-(2-Formyl-3-Chlorophenyl) Anthranilic Acid beta-glucuronidase | H2O + N-(2-Formyl-3-Chlorophenyl) Anthranilic Acid => D-glucuronate + H+ + Tolfenamic Acid 3 | cytosol | - | 765101.3.158_56.peg | -
Tolfenamic Acid M4A beta-glucuronidase | H2O + Tolfenamic Acid M4A => D-glucuronate + H+ + Tolfenamic Acid 1A | cytosol | - | 765101.3.158_56.peg | -
N-(2-Methyl-3- Chloro-4-Hydroxyphenyl)-Anthranilic Acid beta-glucuronidase | H2O + N-(2-Methyl-3- Chloro-4-Hydroxyphenyl)-Anthranilic Acid => D-glucuronate + H+ + Tolfenamic Acid 1A | cytosol | - | 765101.3.158_56.peg | -
Tolfenamic Acid M5A beta-glucuronidase | H2O + Tolfenamic Acid M5A => D-glucuronate + Tolfenamic Acid 1B | cytosol | - | 765101.3.158_56.peg | -
Tolfenamic Acid M5B beta-glucuronidase | H2O + Tolfenamic Acid M5B => D-glucuronate + N-(2-Methyl-3-Chloro-5-Hydroxyphenyl)-Anthranilic Acid | cytosol | - | 765101.3.158_56.peg | -
N-(2-Methyl-3-Chloro-5-Hydroxyphenyl)-Anthranilic Acid beta-glucuronidase | H2O + N-(2-Methyl-3-Chloro-5-Hydroxyphenyl)-Anthranilic Acid => D-glucuronate + H+ + Tolfenamic Acid 1B | cytosol | - | 765101.3.158_56.peg | -
N-(2-Carboxy-3-Chlorophenyl)-Anthranilic Acid beta-glucuronidase | H2O + N-(2-Carboxy-3-Chlorophenyl)-Anthranilic Acid => D-glucuronate + H+ + Tolfenamic Acid 4 | cytosol | - | 765101.3.158_56.peg | -
N-(2-Methyl-3-Chloro-4-Metoxyphenyl)-Anthranilic Acid beta-glucuronidase | H2O + N-(2-Methyl-3-Chloro-4-Metoxyphenyl)-Anthranilic Acid => D-glucuronate + H+ + Tolfenamic Acid 1X | cytosol | - | 765101.3.158_56.peg | -
Telmisartan Glucuronide beta-glucuronidase | H2O + Telmisartan Glucuronide => D-glucuronate + H+ + Telmisartan | cytosol | - | 765101.3.158_56.peg | -
Tolcapone N-Acetyl Amino Glucuronide beta-glucuronidase | H2O + Tolcapone N-Acetyl Amino Glucuronide => D-glucuronate + Tolcapone N-Acetyl Amino Metabolite | cytosol | - | 765101.3.158_56.peg | -
Tolcapone Amine Glucuronide beta-glucuronidase | H2O + Tolcapone Amine Glucuronide => D-glucuronate + Tolcapone Amine Derivative | cytosol | - | 765101.3.158_56.peg | -
Tolcapone 3-Beta-D-Glucuronide beta-glucuronidase | H2O + Tolcapone 3-Beta-D-Glucuronide => D-glucuronate + Tolcapone | cytosol | - | 765101.3.158_56.peg | -
Tempol 1-O-Glucuronide And 4-O-Glucoside beta-glucuronidase | H2O + Tempol 1-O-Glucuronide And 4-O-Glucoside => D-glucuronate + H+ + Tempol 4-O-Glucoside | cytosol | - | 765101.3.158_56.peg | -
Tempol 4-O-Glucuronide beta-glucuronidase | H2O + Tempol 4-O-Glucuronide => D-glucuronate + H+ + Tempol Hydroxylamine | cytosol | - | 765101.3.158_56.peg | -
thiomethyl-sulphoxide-acetaminophen-glucuronide beta-glucuronidase | H2O + thiomethyl-sulphoxide-acetaminophen-glucuronide => D-glucuronate + thiomethyl-sulphoxide-conjugate-acetaminophen | cytosol | - | 765101.3.158_56.peg | -
Eltrombopag M3 (Glucuronide Conjugate) beta-glucuronidase | 2 S-Adenosyl-L-homocysteine + Eltrombopag M3 (Glucuronide Conjugate) + 4 H+ + 2 NADH => 2 S-Adenosyl-L-methionine + D-glucuronate + 2 NAD+ + Sb-611855 (Intermediate Of M3) | cytosol | - | 765101.3.158_56.peg | -
glucuronide-conjugate of 3-methoxy-acetaminophen beta-glucuronidase | S-Adenosyl-L-methionine + glucuronide-conjugate of 3-methoxy-acetaminophen + H2O => 3-methoxy-acetaminophen + S-Adenosyl-L-homocysteine + D-glucuronate + H+ | cytosol | - | 765101.3.158_56.peg | -

Genes: 765101.3.158_56.peg, 765101.3.1423.peg

Subsystem: Drug metabolism